Fructose and mannose metabolism - Bifidobacterium animalis subsp. lactis AD011
KEGG pathway bla00051
Organism: Bifidobacterium animalis subsp. lactis AD011 (Prokaryotes > Bacteria > Actinomycetota > Bifidobacterium)
Genes are placed on KEGG's reference pathway by orthology. The organism may not use every step.
Class: Metabolism > Carbohydrate metabolism

GDP-Man biosynthesis, Fru-6P => GDP-Man (module M01000, partly present):
1. D-Fructose 6-phosphate <=> D-Mannose 6-phosphate. D-Mannose 6-phosphate <=> D-Fructose 6-phosphate (R00772, EC 5.3.1.8). Catalysed by mannose-6-phosphate isomerase: manA (BLA_0426).
2. D-Mannose 6-phosphate <=> D-Mannose 1-phosphate. Reaction R01818. No gene is listed for this step.
3. D-Mannose 1-phosphate => GDP-mannose. GTP + D-Mannose 1-phosphate <=> Diphosphate + GDP-mannose (R00885, EC 2.7.7.13). Catalysed by mannose-1-phosphate guanylyltransferase: BLA_0278.

Further reactions:
D-Fructose => D-Fructose 6-phosphate. ATP + D-Fructose <=> ADP + D-Fructose 6-phosphate (R00760, EC 2.7.1.4). Catalysed by fructokinase: BLA_0756.
D-Fructose 1,6-bisphosphate <=> D-Glyceraldehyde 3-phosphate. D-Fructose 1,6-bisphosphate <=> Glycerone phosphate + D-Glyceraldehyde 3-phosphate (R01068, EC 4.1.2.13). Catalysed by fructose-bisphosphate aldolase, class II: fbaA (BLA_0119).
D-Glyceraldehyde 3-phosphate <=> Glycerone phosphate (R01015, EC 5.3.1.1). Catalysed by triosephosphate isomerase (TIM): tpiA (BLA_1365).
D-Fructose 1-phosphate <=> Glycerone phosphate + D-Glyceraldehyde (R02568, EC 4.1.2.13). Catalysed by fructose-bisphosphate aldolase, class II: fbaA.
1,4-beta-D-Mannan => D-Mannose. 1,4-beta-D-Mannan + (n-1) H2O <=> n D-Mannose (R01332, EC 3.2.1.78). Catalysed by mannan endo-1,4-beta-mannosidase: BLA_0648.
alpha-D-Glucose <=> D-Fructose (R00878, EC 5.3.1.5). Catalysed by xylose isomerase: xylA (BLA_0485).
